One subsystem of metaCycRxns (SysBioChalmers/RAVEN), a genome-scale metabolic model of an organism or community that the file does not name: 7 reactions.

1. RXN-11176, EC 1.21.98.4
   EXXXY peptide + S-Adenosyl-L-methionine => 5'-Deoxyadenosine + L-Methionine + H+ + E-Y cross-linked EXXXY peptide
   Evidence: PMID 18371220

2. RXN-11177
   E-Y cross-linked EXXXY peptide + 4 H2O => 2-amino-4-[5-(2-amino-2-carboxylatoethyl)-2-hydroxyphenyl]pentanedioate + PqqA-Cleaved-C-terminus + PqqA-Cleaved-N-terminus + L-amino acid tripeptide zwitterion

3. RXN-11178
   2-amino-4-[5-(2-amino-2-carboxylatoethyl)-2-hydroxyphenyl]pentanedioate => 2-amino-4-[3-(2-amino-2-carboxylatoethyl)-6-oxocyclohexa-1,4-dien-1-yl]pentanedioate
   Evidence: PMID 18371220

4. RXN-11179
   2-amino-4-[3-(2-amino-2-carboxylatoethyl)-6-oxocyclohexa-1,4-dien-1-yl]pentanedioate => 6-(2-amino-2-carboxylatoethyl)-1,2,3,4-tetrahydroquinoline-2,4-dicarboxylate + H+ + H2O
   Evidence: PMID 18371220

5. RXN-11180
   6-(2-amino-2-carboxylatoethyl)-1,2,3,4-tetrahydroquinoline-2,4-dicarboxylate + O2 => 3a-(2-amino-2-carboxyethyl)-4,5-dioxo-4,5,6,7,8,9-hexahydroquinoline-7,9-dicarboxylate
   Evidence: PMID 18371220

6. RXN-15446
   an oxidized electron carrier + 3a-(2-amino-2-carboxyethyl)-4,5-dioxo-4,5,6,7,8,9-hexahydroquinoline-7,9-dicarboxylate => 6-(2-Amino-2-carboxyethyl)-7,8-dioxo-1,2,3,4,7,8-hexahydroquinoline- 2,4-dicarboxylate + A(H2)

7. 6-(2-Amino-2-carboxyethyl)-7,8-dioxo-7,8-dihydroquinoline-2,4-, EC 1.3.3.11
   6-(2-Amino-2-carboxyethyl)-7,8-dioxo-1,2,3,4,7,8-hexahydroquinoline- 2,4-dicarboxylate + 3 O2 => 2 H2O2 + Pyrroloquinoline-quinone + H+ + 2 H2O
   Evidence: PMID 18371220

Subsystem: pyrroloquinoline quinone biosynthesis